Glutathione Metabolism (SMP0436871)

Organism: Salmonella enterica subsp. enterica serovar Heidelberg str. SL476
Category: Metabolite Pathway / Metabolic
Propagated by homology from SMP0000853

Description:
The biosynthesis of glutathione starts with the introduction of L-glutamic acid through either a glutamate:sodium symporter, glutamate / aspartate : H+ symporter GltP or a glutamate / aspartate ABC transporter. Once in the cytoplasm, L-glutamice acid reacts with L-cysteine through an ATP glutamate-cysteine ligase resulting in gamma-glutamylcysteine. This compound reacts which Glycine through an ATP driven glutathione synthetase thus catabolizing Glutathione. This compound is metabolized through a spontaneous reaction with an oxidized glutaredoxin resulting in a reduced glutaredoxin and an oxidized glutathione. This compound is reduced by a NADPH glutathione reductase resulting in a glutathione. Glutathione can then be degraded into various different glutathione containing compounds by reacting with a napthalene or Bromobenzene-2,3-oxide through a glutathione S-transferase.